Faecalibacterium_prausnitzii_SL3_3_kbase_refined (hzauzqy/Exogenous-Nutrients): Urea cycle
Organism: Faecalibacterium prausnitzii
7 reactions and 10 genes.

1. N-acetylglutamate synthase (ACGS), EC 2.3.1.1
   Acetyl-CoA + L-glutamate → N-acetyl-L-glutamate(2-) + Coenzyme A + proton  (cytosol)
   Genes: Faecalibacterium_prausnitzii_SL3_3.fna_assembly.RAST.CDS.1975 or Faecalibacterium_prausnitzii_SL3_3.fna_assembly.RAST.CDS.800 or Faecalibacterium_prausnitzii_SL3_3.fna_assembly.RAST.CDS.2131 or Faecalibacterium_prausnitzii_SL3_3.fna_assembly.RAST.CDS.3111 or Faecalibacterium_prausnitzii_SL3_3.fna_assembly.RAST.CDS.504 or Faecalibacterium_prausnitzii_SL3_3.fna_assembly.RAST.CDS.3145

2. N-acetyl-g-glutamyl-phosphate reductase (AGPR), EC 1.2.1.38
   2-acetamido-5-oxopentanoate + Nicotinamide adenine dinucleotide phosphate + hydrogenphosphate ⇌ N-acetyl-L-gamma-glutamyl phosphate(3-) + proton + Nicotinamide adenine dinucleotide phosphate - reduced  (cytosol)
   Genes: Faecalibacterium_prausnitzii_SL3_3.fna_assembly.RAST.CDS.1974

3. Arginase (ARGN), EC 3.5.3.1
   L-arginine + Water → Ornithine + Urea  (cytosol)

4. ornithine carbamoyltransferase (OCBT), EC 2.1.3.3
   Carbamoyl phosphate + Ornithine ⇌ L-citrulline + proton + hydrogenphosphate  (cytosol)
   Genes: Faecalibacterium_prausnitzii_SL3_3.fna_assembly.RAST.CDS.1978 or Faecalibacterium_prausnitzii_SL3_3.fna_assembly.RAST.CDS.1769

5. Ornithine Decarboxylase (ORNDC), EC 4.1.1.17
   proton + Ornithine → Carbon dioxide + Putrescine  (cytosol)

6. Spermidine Synthase (SPMS), EC 2.5.1.16
   S-Adenosylmethioninamine + Putrescine → 5-Methylthioadenosine + proton + Spermidine  (cytosol)
   Genes: Faecalibacterium_prausnitzii_SL3_3.fna_assembly.RAST.CDS.2211

7. L-Glutamate 5-Semialdehyde Dehydratase (Spontaneous) (G5SADs)
   L-Glutamate 5-semialdehyde → 1-Pyrroline-5-carboxylate + Water + proton  (cytosol)

Genes: Faecalibacterium_prausnitzii_SL3_3.fna_assembly.RAST.CDS.1975, Faecalibacterium_prausnitzii_SL3_3.fna_assembly.RAST.CDS.800, Faecalibacterium_prausnitzii_SL3_3.fna_assembly.RAST.CDS.2131, Faecalibacterium_prausnitzii_SL3_3.fna_assembly.RAST.CDS.3111, Faecalibacterium_prausnitzii_SL3_3.fna_assembly.RAST.CDS.504, Faecalibacterium_prausnitzii_SL3_3.fna_assembly.RAST.CDS.3145, Faecalibacterium_prausnitzii_SL3_3.fna_assembly.RAST.CDS.1974, Faecalibacterium_prausnitzii_SL3_3.fna_assembly.RAST.CDS.1978, Faecalibacterium_prausnitzii_SL3_3.fna_assembly.RAST.CDS.1769, Faecalibacterium_prausnitzii_SL3_3.fna_assembly.RAST.CDS.2211